One subsystem of AGORA2 Escherichia coli O127 H27 str C43 90, a genome-scale metabolic model of Escherichia coli O127 H27 str C43 90, version 2.01: 1142 reactions (part 6 of 6).

reaction | equation | compartment | EC | gene rule | PMID
Glucuronate transport in via proton symport SCH 488128, periplasmatic | H+ [periplasm] + SCH 488128 [periplasm] => H+ [cytosol] + SCH 488128 [cytosol] | several | - | - | -
SCH 57871 Glucuronide diffusion extracellular to periplasm | SCH 57871 Glucuronide [extracellular space] <=> SCH 57871 Glucuronide [periplasm] | several | - | - | -
Glucuronate transport in via proton symport SCH 57871 Glucuronide, periplasmatic | H+ [periplasm] + SCH 57871 Glucuronide [periplasm] => H+ [cytosol] + SCH 57871 Glucuronide [cytosol] | several | - | - | -
beta-glucuronidase reaction product export SCH 57871, periplasmatic | SCH 57871 [cytosol] => SCH 57871 [periplasm] | several | - | - | -
SCH 57871 diffusion extracellular to periplasm | SCH 57871 [extracellular space] <=> SCH 57871 [periplasm] | several | - | - | -
selenite diffusion extracellular to periplasm | selenite [extracellular space] <=> selenite [periplasm] | several | - | - | -
selenate diffusion extracellular to periplasm | selenate [extracellular space] <=> selenate [periplasm] | several | - | - | -
D-serine diffusion extracellular to periplasm | D-serine [extracellular space] <=> D-serine [periplasm] | several | - | - | -
d_Serine transport via proton symport, periplasmatic | H+ [periplasm] + D-serine [periplasm] <=> H+ [cytosol] + D-serine [cytosol] | several | - | - | -
L-serine diffusion extracellular to periplasm | L-serine [extracellular space] <=> L-serine [periplasm] | several | - | - | -
Major Facilitator (Mfs) Tcdb:2.A.18.8.1, periplasmatic | H+ [periplasm] + L-serine [periplasm] => H+ [cytosol] + L-serine [cytosol] | several | - | - | -
Major Facilitator (Mfs) Tcdb:2.A.1.44.1, periplasmatic | L-serine [periplasm] <=> L-serine [cytosol] | several | - | - | -
Nw 1689 Acyl Glucuronide diffusion extracellular to periplasm | Nw 1689 Acyl Glucuronide [extracellular space] <=> Nw 1689 Acyl Glucuronide [periplasm] | several | - | - | -
Glucuronate transport in via proton symport Nw 1689 Acyl Glucuronide, periplasmatic | H+ [periplasm] + Nw 1689 Acyl Glucuronide [periplasm] => H+ [cytosol] + Nw 1689 Acyl Glucuronide [cytosol] | several | - | - | -
beta-glucuronidase reaction product export Nw 1689 (N-Dealkylated Safinamide), periplasmatic | Nw 1689 (N-Dealkylated Safinamide) [cytosol] => Nw 1689 (N-Dealkylated Safinamide) [periplasm] | several | - | - | -
Nw 1689 (N-Dealkylated Safinamide) diffusion extracellular to periplasm | Nw 1689 (N-Dealkylated Safinamide) [extracellular space] <=> Nw 1689 (N-Dealkylated Safinamide) [periplasm] | several | - | - | -
Sulfathiazole Glucuronide diffusion extracellular to periplasm | Sulfathiazole Glucuronide [extracellular space] <=> Sulfathiazole Glucuronide [periplasm] | several | - | - | -
Glucuronate transport in via proton symport Sulfathiazole Glucuronide, periplasmatic | H+ [periplasm] + Sulfathiazole Glucuronide [periplasm] => H+ [cytosol] + Sulfathiazole Glucuronide [cytosol] | several | - | - | -
beta-glucuronidase reaction product export Sulfathiazole, periplasmatic | Sulfathiazole [cytosol] => Sulfathiazole [periplasm] | several | - | - | -
Sulfathiazole diffusion extracellular to periplasm | Sulfathiazole [extracellular space] <=> Sulfathiazole [periplasm] | several | - | - | -
Siroheme diffusion extracellular to periplasm | Siroheme [extracellular space] <=> Siroheme [periplasm] | several | - | - | -
Siroheme transport via ABC system, periplasmatic | ATP [cytosol] + H2O [cytosol] + Siroheme [periplasm] => ADP [cytosol] + H+ [cytosol] + phosphate [cytosol] + Siroheme [cytosol] | several | - | - | -
simvastatin-acyl-glucuronide diffusion extracellular to periplasm | simvastatin-acyl-glucuronide [extracellular space] <=> simvastatin-acyl-glucuronide [periplasm] | several | - | - | -
Glucuronate transport in via proton symport simvastatin-acyl-glucuronide, periplasmatic | H+ [periplasm] + simvastatin-acyl-glucuronide [periplasm] => H+ [cytosol] + simvastatin-acyl-glucuronide [cytosol] | several | - | - | -
2-Sulfamoylacetylphenol Glucuronide diffusion extracellular to periplasm | 2-Sulfamoylacetylphenol Glucuronide [extracellular space] <=> 2-Sulfamoylacetylphenol Glucuronide [periplasm] | several | - | - | -
Glucuronate transport in via proton symport 2-Sulfamoylacetylphenol Glucuronide, periplasmatic | H+ [periplasm] + 2-Sulfamoylacetylphenol Glucuronide [periplasm] => H+ [cytosol] + 2-Sulfamoylacetylphenol Glucuronide [cytosol] | several | - | - | -
beta-glucuronidase reaction product export 2-Sulfamoylacetylphenol, periplasmatic | 2-Sulfamoylacetylphenol [cytosol] => 2-Sulfamoylacetylphenol [periplasm] | several | - | - | -
2-Sulfamoylacetylphenol diffusion extracellular to periplasm | 2-Sulfamoylacetylphenol [extracellular space] <=> 2-Sulfamoylacetylphenol [periplasm] | several | - | - | -
beta-glucuronidase reaction product export simvastatin dihydroxy acid form, periplasmatic | simvastatin dihydroxy acid form [cytosol] => simvastatin dihydroxy acid form [periplasm] | several | - | - | -
simvastatin dihydroxy acid form diffusion extracellular to periplasm | simvastatin dihydroxy acid form [extracellular space] <=> simvastatin dihydroxy acid form [periplasm] | several | - | - | -
SN38 glucuronide diffusion extracellular to periplasm | SN38 glucuronide [extracellular space] <=> SN38 glucuronide [periplasm] | several | - | - | -
Glucuronate transport in via proton symport SN38 glucuronide, periplasmatic | H+ [periplasm] + SN38 glucuronide [periplasm] => H+ [cytosol] + SN38 glucuronide [cytosol] | several | - | - | -
beta-glucuronidase reaction product export SN-38 (active metabolite of irinotecan), periplasmatic | SN-38 [cytosol] => SN-38 [periplasm] | several | - | - | -
SN-38 diffusion extracellular to periplasm | SN-38 [extracellular space] <=> SN-38 [periplasm] | several | - | - | -
sulfate diffusion extracellular to periplasm | sulfate [extracellular space] <=> sulfate [periplasm] | several | - | - | -
sulfate transport in via proton symport, periplasmatic | H+ [periplasm] + sulfate [periplasm] <=> H+ [cytosol] + sulfate [cytosol] | several | - | - | -
sulfate transport via ABC system, periplasmatic | ATP [cytosol] + H2O [cytosol] + sulfate [periplasm] => ADP [cytosol] + H+ [cytosol] + phosphate [cytosol] + sulfate [cytosol] | several | 3.6.3.25 | - | -
Spermidine diffusion extracellular to periplasm | Spermidine [extracellular space] <=> Spermidine [periplasm] | several | - | - | -
spermidine transport via ABC system, periplasmatic | ATP [cytosol] + H2O [cytosol] + Spermidine [periplasm] => ADP [cytosol] + H+ [cytosol] + phosphate [cytosol] + Spermidine [cytosol] | several | 3.6.3.31 | - | -
Sulfinpyrazone Glucuronide diffusion extracellular to periplasm | Sulfinpyrazone Glucuronide [extracellular space] <=> Sulfinpyrazone Glucuronide [periplasm] | several | - | - | -
Glucuronate transport in via proton symport Sulfinpyrazone Glucuronide, periplasmatic | H+ [periplasm] + Sulfinpyrazone Glucuronide [periplasm] => H+ [cytosol] + Sulfinpyrazone Glucuronide [cytosol] | several | - | - | -
Sulfinpyrazone Sulfone Glucuronide diffusion extracellular to periplasm | Sulfinpyrazone Sulfone Glucuronide [extracellular space] <=> Sulfinpyrazone Sulfone Glucuronide [periplasm] | several | - | - | -
Glucuronate transport in via proton symport Sulfinpyrazone Sulfone Glucuronide, periplasmatic | H+ [periplasm] + Sulfinpyrazone Sulfone Glucuronide [periplasm] => H+ [cytosol] + Sulfinpyrazone Sulfone Glucuronide [cytosol] | several | - | - | -
beta-glucuronidase reaction product export Sulfinpyrazone Sulfone, periplasmatic | Sulfinpyrazone Sulfone [cytosol] => Sulfinpyrazone Sulfone [periplasm] | several | - | - | -
Sulfinpyrazone Sulfone diffusion extracellular to periplasm | Sulfinpyrazone Sulfone [extracellular space] <=> Sulfinpyrazone Sulfone [periplasm] | several | - | - | -
beta-glucuronidase reaction product export Sulfinpyrazone, periplasmatic | Sulfinpyrazone [cytosol] => Sulfinpyrazone [periplasm] | several | - | - | -
Sulfinpyrazone diffusion extracellular to periplasm | Sulfinpyrazone [extracellular space] <=> Sulfinpyrazone [periplasm] | several | - | - | -
Sitagliptin M3 (Ether Glucuronide Conjugate Of A Hydroxylated Derivative) diffusion extracellular to periplasm | Sitagliptin M3 (Ether Glucuronide Conjugate Of A Hydroxylated Derivative) [extracellular space] <=> Sitagliptin M3 (Ether Glucuronide Conjugate Of A Hydroxylated Derivative) [periplasm] | several | - | - | -
Glucuronate transport in via proton symport Sitagliptin M3 (Ether Glucuronide Conjugate Of A Hydroxylated Derivative), periplasm... <Preview truncated at 128 characters> | H+ [periplasm] + Sitagliptin M3 (Ether Glucuronide Conjugate Of A Hydroxylated Derivative) [periplasm] => H+ [cytosol] + Sitagliptin M3 (Ether Glucuronide Conjugate Of A Hydroxylated Derivative) [cytosol] | several | - | - | -
Sitagliptin M4 (N-Carbomyl Glucuronide Conjugate) diffusion extracellular to periplasm | Sitagliptin M4 (N-Carbomyl Glucuronide Conjugate) [extracellular space] <=> Sitagliptin M4 (N-Carbomyl Glucuronide Conjugate) [periplasm] | several | - | - | -
Glucuronate transport in via proton symport Sitagliptin M4 (N-Carbomyl Glucuronide Conjugate), periplasmatic | H+ [periplasm] + Sitagliptin M4 (N-Carbomyl Glucuronide Conjugate) [periplasm] => H+ [cytosol] + Sitagliptin M4 (N-Carbomyl Glucuronide Conjugate) [cytosol] | several | - | - | -
beta-glucuronidase reaction product export Sitagliptin, periplasmatic | Sitagliptin [cytosol] => Sitagliptin [periplasm] | several | - | - | -
Sitagliptin diffusion extracellular to periplasm | Sitagliptin [extracellular space] <=> Sitagliptin [periplasm] | several | - | - | -
Sucrose diffusion extracellular to periplasm | Sucrose [extracellular space] <=> Sucrose [periplasm] | several | - | - | -
sucrose transport via PEP:Pyr PTS, periplasmatic | Phosphoenolpyruvate [cytosol] + Sucrose [periplasm] => Pyruvate [cytosol] + Sucrose 6-phosphate [cytosol] | several | - | - | -
sulfoacetate diffusion extracellular to periplasm | sulfoacetate [extracellular space] <=> sulfoacetate [periplasm] | several | - | - | -
sulfoacetate transport via ABC system, periplasmatic | ATP [cytosol] + H2O [cytosol] + sulfoacetate [periplasm] => ADP [cytosol] + H+ [cytosol] + phosphate [cytosol] + sulfoacetate [cytosol] | several | - | - | -
S-4-Hydroxywarfarin Glucuronate diffusion extracellular to periplasm | S-4-Hydroxywarfarin Glucuronate [extracellular space] <=> S-4-Hydroxywarfarin Glucuronate [periplasm] | several | - | - | -
Glucuronate transport in via proton symport S-4-Hydroxywarfarin Glucuronate, periplasmatic | S-4-Hydroxywarfarin Glucuronate [periplasm] + H+ [periplasm] => S-4-Hydroxywarfarin Glucuronate [cytosol] + H+ [cytosol] | several | - | - | -
beta-glucuronidase reaction product export S-4-Hydroxywarfarin, periplasmatic | S-4-Hydroxywarfarin [cytosol] => S-4-Hydroxywarfarin [periplasm] | several | - | - | -
S-4-Hydroxywarfarin diffusion extracellular to periplasm | S-4-Hydroxywarfarin [extracellular space] <=> S-4-Hydroxywarfarin [periplasm] | several | - | - | -
S-6-Hydroxywarfarin Glucuronate diffusion extracellular to periplasm | S-6-Hydroxywarfarin Glucuronate [extracellular space] <=> S-6-Hydroxywarfarin Glucuronate [periplasm] | several | - | - | -
Glucuronate transport in via proton symport S-6-Hydroxywarfarin Glucuronate, periplasmatic | S-6-Hydroxywarfarin Glucuronate [periplasm] + H+ [periplasm] => S-6-Hydroxywarfarin Glucuronate [cytosol] + H+ [cytosol] | several | - | - | -
beta-glucuronidase reaction product export S-6-Hydroxywarfarin, periplasmatic | S-6-Hydroxywarfarin [cytosol] => S-6-Hydroxywarfarin [periplasm] | several | - | - | -
S-6-Hydroxywarfarin diffusion extracellular to periplasm | S-6-Hydroxywarfarin [extracellular space] <=> S-6-Hydroxywarfarin [periplasm] | several | - | - | -
D-Tagaturonate diffusion extracellular to periplasm | D-Tagaturonate [extracellular space] <=> D-Tagaturonate [periplasm] | several | - | - | -
D-Tagaturonate transport via ABC system, periplasmatic | ATP [cytosol] + H2O [cytosol] + D-Tagaturonate [periplasm] => ADP [cytosol] + H+ [cytosol] + phosphate [cytosol] + D-Tagaturonate [cytosol] | several | - | - | -
N-(2-Methyl-3-Chlorophenyl)-Anthranilic Acid diffusion extracellular to periplasm | N-(2-Methyl-3-Chlorophenyl)-Anthranilic Acid [extracellular space] <=> N-(2-Methyl-3-Chlorophenyl)-Anthranilic Acid [periplasm] | several | - | - | -
Glucuronate transport in via proton symport N-(2-Methyl-3-Chlorophenyl)-Anthranilic Acid, periplasmatic | H+ [periplasm] + N-(2-Methyl-3-Chlorophenyl)-Anthranilic Acid [periplasm] => H+ [cytosol] + N-(2-Methyl-3-Chlorophenyl)-Anthranilic Acid [cytosol] | several | - | - | -
Taurine diffusion extracellular to periplasm | Taurine [extracellular space] <=> Taurine [periplasm] | several | - | - | -
taurine transport via ABC system, periplasmatic | ATP [cytosol] + H2O [cytosol] + Taurine [periplasm] => ADP [cytosol] + H+ [cytosol] + phosphate [cytosol] + Taurine [cytosol] | several | 3.6.3.36 | - | -
Troglitazone Glucuronide diffusion extracellular to periplasm | Troglitazone Glucuronide [extracellular space] <=> Troglitazone Glucuronide [periplasm] | several | - | - | -
Glucuronate transport in via proton symport Troglitazone Glucuronide, periplasmatic | H+ [periplasm] + Troglitazone Glucuronide [periplasm] => H+ [cytosol] + Troglitazone Glucuronide [cytosol] | several | - | - | -
beta-glucuronidase reaction product export Troglitazone, periplasmatic | Troglitazone [cytosol] => Troglitazone [periplasm] | several | - | - | -
Troglitazone diffusion extracellular to periplasm | Troglitazone [extracellular space] <=> Troglitazone [periplasm] | several | - | - | -
Tetrahydrofolate secretion, periplasmatic | 5,6,7,8-Tetrahydrofolate [cytosol] => 5,6,7,8-Tetrahydrofolate [periplasm] | several | - | - | -
5,6,7,8-Tetrahydrofolate diffusion extracellular to periplasm | 5,6,7,8-Tetrahydrofolate [extracellular space] <=> 5,6,7,8-Tetrahydrofolate [periplasm] | several | - | - | -
Thiamin diffusion extracellular to periplasm | Thiamin [extracellular space] <=> Thiamin [periplasm] | several | - | - | -
thiamine transport via ABC system, periplasmatic | ATP [cytosol] + H2O [cytosol] + Thiamin [periplasm] => ADP [cytosol] + H+ [cytosol] + phosphate [cytosol] + Thiamin [cytosol] | several | - | - | -
Thiamine export via diffusion, periplasmatic | Thiamin [cytosol] => Thiamin [periplasm] | several | - | - | -
L-threonine diffusion extracellular to periplasm | L-threonine [extracellular space] <=> L-threonine [periplasm] | several | - | - | -
L-threonine reversible transport via proton symport, periplasmatic | H+ [periplasm] + L-threonine [periplasm] <=> H+ [cytosol] + L-threonine [cytosol] | several | - | - | -
beta-glucuronidase reaction product export thiomethyl-sulphoxide-conjugate-acetaminophen, periplasmatic | thiomethyl-sulphoxide-conjugate-acetaminophen [cytosol] => thiomethyl-sulphoxide-conjugate-acetaminophen [periplasm] | several | - | - | -
thiomethyl-sulphoxide-conjugate-acetaminophen diffusion extracellular to periplasm | thiomethyl-sulphoxide-conjugate-acetaminophen [extracellular space] <=> thiomethyl-sulphoxide-conjugate-acetaminophen [periplasm] | several | - | - | -
Thymidine diffusion extracellular to periplasm | Thymidine [extracellular space] <=> Thymidine [periplasm] | several | - | - | -
Thymidine Transport in via Proton Symport Reversible, periplasmatic | H+ [periplasm] + Thymidine [periplasm] <=> H+ [cytosol] + Thymidine [cytosol] | several | - | - | -
Thymidine Transport in via Sodium Symport, periplasmatic | Sodium [periplasm] + Thymidine [periplasm] => Sodium [cytosol] + Thymidine [cytosol] | several | - | - | -
beta-glucuronidase reaction product export Tolfenamic Acid 1A, periplasmatic | Tolfenamic Acid 1A [cytosol] => Tolfenamic Acid 1A [periplasm] | several | - | - | -
Tolfenamic Acid 1A diffusion extracellular to periplasm | Tolfenamic Acid 1A [extracellular space] <=> Tolfenamic Acid 1A [periplasm] | several | - | - | -
beta-glucuronidase reaction product export Tolfenamic Acid 1B, periplasmatic | Tolfenamic Acid 1B [cytosol] => Tolfenamic Acid 1B [periplasm] | several | - | - | -
Tolfenamic Acid 1B diffusion extracellular to periplasm | Tolfenamic Acid 1B [extracellular space] <=> Tolfenamic Acid 1B [periplasm] | several | - | - | -
beta-glucuronidase reaction product export Tolfenamic Acid 1X, periplasmatic | Tolfenamic Acid 1X [cytosol] => Tolfenamic Acid 1X [periplasm] | several | - | - | -
Tolfenamic Acid 1X diffusion extracellular to periplasm | Tolfenamic Acid 1X [extracellular space] <=> Tolfenamic Acid 1X [periplasm] | several | - | - | -
beta-glucuronidase reaction product export Tolfenamic Acid 2A, periplasmatic | Tolfenamic Acid 2A [cytosol] => Tolfenamic Acid 2A [periplasm] | several | - | - | -
Tolfenamic Acid 2A diffusion extracellular to periplasm | Tolfenamic Acid 2A [extracellular space] <=> Tolfenamic Acid 2A [periplasm] | several | - | - | -
beta-glucuronidase reaction product export Tolfenamic Acid 2, periplasmatic | Tolfenamic Acid 2 [cytosol] => Tolfenamic Acid 2 [periplasm] | several | - | - | -
Tolfenamic Acid 2 diffusion extracellular to periplasm | Tolfenamic Acid 2 [extracellular space] <=> Tolfenamic Acid 2 [periplasm] | several | - | - | -
beta-glucuronidase reaction product export Tolfenamic Acid 3, periplasmatic | Tolfenamic Acid 3 [cytosol] => Tolfenamic Acid 3 [periplasm] | several | - | - | -
Tolfenamic Acid 3 diffusion extracellular to periplasm | Tolfenamic Acid 3 [extracellular space] <=> Tolfenamic Acid 3 [periplasm] | several | - | - | -
beta-glucuronidase reaction product export Tolfenamic Acid 4, periplasmatic | Tolfenamic Acid 4 [cytosol] => Tolfenamic Acid 4 [periplasm] | several | - | - | -
Tolfenamic Acid 4 diffusion extracellular to periplasm | Tolfenamic Acid 4 [extracellular space] <=> Tolfenamic Acid 4 [periplasm] | several | - | - | -
N-(2-Hydroxymethyl-3-Chlorophenyl)-Anthranilic Acid  diffusion extracellular to periplasm | N-(2-Hydroxymethyl-3-Chlorophenyl)-Anthranilic Acid [extracellular space] <=> N-(2-Hydroxymethyl-3-Chlorophenyl)-Anthranilic Acid [periplasm] | several | - | - | -
Glucuronate transport in via proton symport N-(2-Hydroxymethyl-3-Chlorophenyl)-Anthranilic Acid, periplasmatic | H+ [periplasm] + N-(2-Hydroxymethyl-3-Chlorophenyl)-Anthranilic Acid [periplasm] => H+ [cytosol] + N-(2-Hydroxymethyl-3-Chlorophenyl)-Anthranilic Acid [cytosol] | several | - | - | -
N-(2-Hydroxymethyl-3-Chloro-4-Hydroxyphenyl)-Anthranilic Acid  diffusion extracellular to periplasm | N-(2-Hydroxymethyl-3-Chloro-4-Hydroxyphenyl)-Anthranilic Acid [extracellular space] <=> N-(2-Hydroxymethyl-3-Chloro-4-Hydroxyphenyl)-Anthranilic Acid [periplasm] | several | - | - | -
Glucuronate transport in via proton symport N-(2-Hydroxymethyl-3-Chloro-4-Hydroxyphenyl)-Anthranilic Acid, periplasmatic | H+ [periplasm] + N-(2-Hydroxymethyl-3-Chloro-4-Hydroxyphenyl)-Anthranilic Acid [periplasm] => H+ [cytosol] + N-(2-Hydroxymethyl-3-Chloro-4-Hydroxyphenyl)-Anthranilic Acid [cytosol] | several | - | - | -
N-(2-Formyl-3-Chlorophenyl) Anthranilic Acid  diffusion extracellular to periplasm | N-(2-Formyl-3-Chlorophenyl) Anthranilic Acid [extracellular space] <=> N-(2-Formyl-3-Chlorophenyl) Anthranilic Acid [periplasm] | several | - | - | -
Glucuronate transport in via proton symport N-(2-Formyl-3-Chlorophenyl) Anthranilic Acid, periplasmatic | H+ [periplasm] + N-(2-Formyl-3-Chlorophenyl) Anthranilic Acid [periplasm] => H+ [cytosol] + N-(2-Formyl-3-Chlorophenyl) Anthranilic Acid [cytosol] | several | - | - | -
Tolfenamic Acid M4A diffusion extracellular to periplasm | Tolfenamic Acid M4A [extracellular space] <=> Tolfenamic Acid M4A [periplasm] | several | - | - | -
Glucuronate transport in via proton symport Tolfenamic Acid M4A, periplasmatic | H+ [periplasm] + Tolfenamic Acid M4A [periplasm] => H+ [cytosol] + Tolfenamic Acid M4A [cytosol] | several | - | - | -
N-(2-Methyl-3- Chloro-4-Hydroxyphenyl)-Anthranilic Acid  diffusion extracellular to periplasm | N-(2-Methyl-3- Chloro-4-Hydroxyphenyl)-Anthranilic Acid [extracellular space] <=> N-(2-Methyl-3- Chloro-4-Hydroxyphenyl)-Anthranilic Acid [periplasm] | several | - | - | -
Glucuronate transport in via proton symport N-(2-Methyl-3- Chloro-4-Hydroxyphenyl)-Anthranilic Acid, periplasmatic | H+ [periplasm] + N-(2-Methyl-3- Chloro-4-Hydroxyphenyl)-Anthranilic Acid [periplasm] => H+ [cytosol] + N-(2-Methyl-3- Chloro-4-Hydroxyphenyl)-Anthranilic Acid [cytosol] | several | - | - | -
Tolfenamic Acid M5A diffusion extracellular to periplasm | Tolfenamic Acid M5A [extracellular space] <=> Tolfenamic Acid M5A [periplasm] | several | - | - | -
Glucuronate transport in via proton symport Tolfenamic Acid M5A, periplasmatic | H+ [periplasm] + Tolfenamic Acid M5A [periplasm] => H+ [cytosol] + Tolfenamic Acid M5A [cytosol] | several | - | - | -
Tolfenamic Acid M5B diffusion extracellular to periplasm | Tolfenamic Acid M5B [extracellular space] <=> Tolfenamic Acid M5B [periplasm] | several | - | - | -
Glucuronate transport in via proton symport Tolfenamic Acid M5B, periplasmatic | H+ [periplasm] + Tolfenamic Acid M5B [periplasm] => H+ [cytosol] + Tolfenamic Acid M5B [cytosol] | several | - | - | -
N-(2-Methyl-3-Chloro-5-Hydroxyphenyl)-Anthranilic Acid  diffusion extracellular to periplasm | N-(2-Methyl-3-Chloro-5-Hydroxyphenyl)-Anthranilic Acid [extracellular space] <=> N-(2-Methyl-3-Chloro-5-Hydroxyphenyl)-Anthranilic Acid [periplasm] | several | - | - | -
Glucuronate transport in via proton symport N-(2-Methyl-3-Chloro-5-Hydroxyphenyl)-Anthranilic Acid, periplasmatic | H+ [periplasm] + N-(2-Methyl-3-Chloro-5-Hydroxyphenyl)-Anthranilic Acid [periplasm] => H+ [cytosol] + N-(2-Methyl-3-Chloro-5-Hydroxyphenyl)-Anthranilic Acid [cytosol] | several | - | - | -
beta-glucuronidase reaction product export N-(2-Methyl-3-Chloro-5-Hydroxyphenyl)-Anthranilic Acid, periplasmatic | N-(2-Methyl-3-Chloro-5-Hydroxyphenyl)-Anthranilic Acid [cytosol] => N-(2-Methyl-3-Chloro-5-Hydroxyphenyl)-Anthranilic Acid [periplasm] | several | - | - | -
N-(2-Carboxy-3-Chlorophenyl)-Anthranilic Acid  diffusion extracellular to periplasm | N-(2-Carboxy-3-Chlorophenyl)-Anthranilic Acid [extracellular space] <=> N-(2-Carboxy-3-Chlorophenyl)-Anthranilic Acid [periplasm] | several | - | - | -
Glucuronate transport in via proton symport N-(2-Carboxy-3-Chlorophenyl)-Anthranilic Acid, periplasmatic | H+ [periplasm] + N-(2-Carboxy-3-Chlorophenyl)-Anthranilic Acid [periplasm] => H+ [cytosol] + N-(2-Carboxy-3-Chlorophenyl)-Anthranilic Acid [cytosol] | several | - | - | -
N-(2-Methyl-3-Chloro-4-Metoxyphenyl)-Anthranilic Acid  diffusion extracellular to periplasm | N-(2-Methyl-3-Chloro-4-Metoxyphenyl)-Anthranilic Acid [extracellular space] <=> N-(2-Methyl-3-Chloro-4-Metoxyphenyl)-Anthranilic Acid [periplasm] | several | - | - | -
Glucuronate transport in via proton symport N-(2-Methyl-3-Chloro-4-Metoxyphenyl)-Anthranilic Acid, periplasmatic | H+ [periplasm] + N-(2-Methyl-3-Chloro-4-Metoxyphenyl)-Anthranilic Acid [periplasm] => H+ [cytosol] + N-(2-Methyl-3-Chloro-4-Metoxyphenyl)-Anthranilic Acid [cytosol] | several | - | - | -
beta-glucuronidase reaction product export Tolfenamic Acid, periplasmatic | Tolfenamic Acid [cytosol] => Tolfenamic Acid [periplasm] | several | - | - | -
Tolfenamic Acid diffusion extracellular to periplasm | Tolfenamic Acid [extracellular space] <=> Tolfenamic Acid [periplasm] | several | - | - | -
Telmisartan Glucuronide diffusion extracellular to periplasm | Telmisartan Glucuronide [extracellular space] <=> Telmisartan Glucuronide [periplasm] | several | - | - | -
Glucuronate transport in via proton symport Telmisartan Glucuronide, periplasmatic | H+ [periplasm] + Telmisartan Glucuronide [periplasm] => H+ [cytosol] + Telmisartan Glucuronide [cytosol] | several | - | - | -
beta-glucuronidase reaction product export Telmisartan, periplasmatic | Telmisartan [cytosol] => Telmisartan [periplasm] | several | - | - | -
Telmisartan diffusion extracellular to periplasm | Telmisartan [extracellular space] <=> Telmisartan [periplasm] | several | - | - | -
beta-glucuronidase reaction product export thiomethyl-conjugate-acetaminophen, periplasmatic | thiomethyl-conjugate-acetaminophen [cytosol] => thiomethyl-conjugate-acetaminophen [periplasm] | several | - | - | -
thiomethyl-conjugate-acetaminophen diffusion extracellular to periplasm | thiomethyl-conjugate-acetaminophen [extracellular space] <=> thiomethyl-conjugate-acetaminophen [periplasm] | several | - | - | -
Trimethylamine N-oxide diffusion extracellular to periplasm | Trimethylamine N-oxide [extracellular space] <=> Trimethylamine N-oxide [periplasm] | several | - | - | -
trimethylamine diffusion extracellular to periplasm | trimethylamine [extracellular space] <=> trimethylamine [periplasm] | several | - | - | -
Tolcapone N-Acetyl Amino Glucuronide diffusion extracellular to periplasm | Tolcapone N-Acetyl Amino Glucuronide [extracellular space] <=> Tolcapone N-Acetyl Amino Glucuronide [periplasm] | several | - | - | -
Glucuronate transport in via proton symport Tolcapone N-Acetyl Amino Glucuronide, periplasmatic | H+ [periplasm] + Tolcapone N-Acetyl Amino Glucuronide [periplasm] => H+ [cytosol] + Tolcapone N-Acetyl Amino Glucuronide [cytosol] | several | - | - | -
beta-glucuronidase reaction product export Tolcapone N-Acetyl Amino Metabolite, periplasmatic | Tolcapone N-Acetyl Amino Metabolite [cytosol] => Tolcapone N-Acetyl Amino Metabolite [periplasm] | several | - | - | -
Tolcapone N-Acetyl Amino Metabolite diffusion extracellular to periplasm | Tolcapone N-Acetyl Amino Metabolite [extracellular space] <=> Tolcapone N-Acetyl Amino Metabolite [periplasm] | several | - | - | -
Tolcapone Amine Glucuronide diffusion extracellular to periplasm | Tolcapone Amine Glucuronide [extracellular space] <=> Tolcapone Amine Glucuronide [periplasm] | several | - | - | -
Glucuronate transport in via proton symport Tolcapone Amine Glucuronide, periplasmatic | H+ [periplasm] + Tolcapone Amine Glucuronide [periplasm] => H+ [cytosol] + Tolcapone Amine Glucuronide [cytosol] | several | - | - | -
beta-glucuronidase reaction product export Tolcapone Amine Derivative, periplasmatic | Tolcapone Amine Derivative [cytosol] => Tolcapone Amine Derivative [periplasm] | several | - | - | -
Tolcapone Amine Derivative diffusion extracellular to periplasm | Tolcapone Amine Derivative [extracellular space] <=> Tolcapone Amine Derivative [periplasm] | several | - | - | -
Tolcapone 3-Beta-D-Glucuronide diffusion extracellular to periplasm | Tolcapone 3-Beta-D-Glucuronide [extracellular space] <=> Tolcapone 3-Beta-D-Glucuronide [periplasm] | several | - | - | -
Glucuronate transport in via proton symport Tolcapone 3-Beta-D-Glucuronide, periplasmatic | H+ [periplasm] + Tolcapone 3-Beta-D-Glucuronide [periplasm] => H+ [cytosol] + Tolcapone 3-Beta-D-Glucuronide [cytosol] | several | - | - | -
beta-glucuronidase reaction product export Tolcapone?Ñ?è, periplasmatic | Tolcapone [cytosol] => Tolcapone [periplasm] | several | - | - | -
Tolcapone?Ñ?è diffusion extracellular to periplasm | Tolcapone [extracellular space] <=> Tolcapone [periplasm] | several | - | - | -
beta-glucuronidase reaction product export Tempol Hydroxylamine, periplasmatic | Tempol Hydroxylamine [cytosol] => Tempol Hydroxylamine [periplasm] | several | - | - | -
Tempol Hydroxylamine diffusion extracellular to periplasm | Tempol Hydroxylamine [extracellular space] <=> Tempol Hydroxylamine [periplasm] | several | - | - | -
Tempol 1-O-Glucuronide And 4-O-Glucoside diffusion extracellular to periplasm | Tempol 1-O-Glucuronide And 4-O-Glucoside [extracellular space] <=> Tempol 1-O-Glucuronide And 4-O-Glucoside [periplasm] | several | - | - | -
Glucuronate transport in via proton symport Tempol 1-O-Glucuronide And 4-O-Glucoside, periplasmatic | H+ [periplasm] + Tempol 1-O-Glucuronide And 4-O-Glucoside [periplasm] => H+ [cytosol] + Tempol 1-O-Glucuronide And 4-O-Glucoside [cytosol] | several | - | - | -
Tempol 4-O-Glucuronide diffusion extracellular to periplasm | Tempol 4-O-Glucuronide [extracellular space] <=> Tempol 4-O-Glucuronide [periplasm] | several | - | - | -
Glucuronate transport in via proton symport Tempol 4-O-Glucuronide, periplasmatic | H+ [periplasm] + Tempol 4-O-Glucuronide [periplasm] => H+ [cytosol] + Tempol 4-O-Glucuronide [cytosol] | several | - | - | -
beta-glucuronidase reaction product export Tempol 4-O-Glucoside, periplasmatic | Tempol 4-O-Glucoside [cytosol] => Tempol 4-O-Glucoside [periplasm] | several | - | - | -
Tempol 4-O-Glucoside diffusion extracellular to periplasm | Tempol 4-O-Glucoside [extracellular space] <=> Tempol 4-O-Glucoside [periplasm] | several | - | - | -
Trehalose diffusion extracellular to periplasm | Trehalose [extracellular space] <=> Trehalose [periplasm] | several | - | - | -
trehalose transport via PEP:Pyr PTS, periplasmatic | Phosphoenolpyruvate [cytosol] + Trehalose [periplasm] => Pyruvate [cytosol] + alpha,alpha-Trehalose 6-phosphate [cytosol] | several | 2.7.1.69 | - | -
L-tryptophan diffusion extracellular to periplasm | L-tryptophan [extracellular space] <=> L-tryptophan [periplasm] | several | - | - | -
L-tryptophan reversible transport via proton symport, periplasmatic | H+ [periplasm] + L-tryptophan [periplasm] <=> H+ [cytosol] + L-tryptophan [cytosol] | several | - | - | -
thiomethyl-sulphoxide-acetaminophen-glucuronide diffusion extracellular to periplasm | thiomethyl-sulphoxide-acetaminophen-glucuronide [extracellular space] <=> thiomethyl-sulphoxide-acetaminophen-glucuronide [periplasm] | several | - | - | -
Glucuronate transport in via proton symport thiomethyl-sulphoxide-acetaminophen-glucuronide, periplasmatic | H+ [periplasm] + thiomethyl-sulphoxide-acetaminophen-glucuronide [periplasm] => H+ [cytosol] + thiomethyl-sulphoxide-acetaminophen-glucuronide [cytosol] | several | - | - | -
thiosulfate(2-) diffusion extracellular to periplasm | thiosulfate(2-) [extracellular space] <=> thiosulfate(2-) [periplasm] | several | - | - | -
thiosulfate transport via ABC system, periplasmatic | ATP [cytosol] + H2O [cytosol] + thiosulfate(2-) [periplasm] => ADP [cytosol] + H+ [cytosol] + phosphate [cytosol] + thiosulfate(2-) [cytosol] | several | 3.6.3.25 | - | -
tetradecanoate (n-C14:0) diffusion extracellular to periplasm | tetradecanoate (n-C14:0) [extracellular space] <=> tetradecanoate (n-C14:0) [periplasm] | several | - | - | -
Tetradecanoate transport via proton symport, periplasmatic | H+ [periplasm] + tetradecanoate (n-C14:0) [periplasm] => H+ [cytosol] + tetradecanoate (n-C14:0) [cytosol] | several | - | - | -
L-tyrosine diffusion extracellular to periplasm | L-tyrosine [extracellular space] <=> L-tyrosine [periplasm] | several | - | - | -
L-tyrosine reversible transport via proton symport, periplasmatic | H+ [periplasm] + L-tyrosine [periplasm] <=> H+ [cytosol] + L-tyrosine [cytosol] | several | - | - | -
uracil diffusion extracellular to periplasm | uracil [extracellular space] <=> uracil [periplasm] | several | - | - | -
uracil transport in via proton symport, periplasmatic | H+ [periplasm] + uracil [periplasm] => H+ [cytosol] + uracil [cytosol] | several | - | - | -
Uridine diffusion extracellular to periplasm | Uridine [extracellular space] <=> Uridine [periplasm] | several | - | - | -
Uridine Transport in via Proton Symport Reversible, periplasmatic | H+ [periplasm] + Uridine [periplasm] <=> H+ [cytosol] + Uridine [cytosol] | several | - | - | -
Uridine Transport in via Sodium Symport, periplasmatic | Sodium [periplasm] + Uridine [periplasm] => Sodium [cytosol] + Uridine [cytosol] | several | - | - | -
L-valine diffusion extracellular to periplasm | L-valine [extracellular space] <=> L-valine [periplasm] | several | - | - | -
L-valine transport via ABC system, periplasmatic | ATP [cytosol] + H2O [cytosol] + L-valine [periplasm] => ADP [cytosol] + H+ [cytosol] + phosphate [cytosol] + L-valine [cytosol] | several | - | - | -
L-valine reversible transport via proton symport, periplasmatic | H+ [periplasm] + L-valine [periplasm] <=> H+ [cytosol] + L-valine [cytosol] | several | - | - | -
Xanthine diffusion extracellular to periplasm | Xanthine [extracellular space] <=> Xanthine [periplasm] | several | - | - | -
xanthine transport in via proton symport, periplasmatic | H+ [periplasm] + Xanthine [periplasm] => H+ [cytosol] + Xanthine [cytosol] | several | - | - | -
xanthosine diffusion extracellular to periplasm | xanthosine [extracellular space] <=> xanthosine [periplasm] | several | - | - | -
Xanthosine transport via proton symport (periplasm), periplasmatic | H+ [periplasm] + xanthosine [periplasm] <=> H+ [cytosol] + xanthosine [cytosol] | several | - | - | -
aldehydo-D-xylose diffusion extracellular to periplasm | aldehydo-D-xylose [extracellular space] <=> aldehydo-D-xylose [periplasm] | several | - | - | -
D-xylose transport via ABC system, periplasmatic | ATP [cytosol] + H2O [cytosol] + aldehydo-D-xylose [periplasm] => ADP [cytosol] + H+ [cytosol] + phosphate [cytosol] + aldehydo-D-xylose [cytosol] | several | - | - | -
D-Xylose Reversible Transport, periplasmatic | aldehydo-D-xylose [periplasm] <=> aldehydo-D-xylose [cytosol] | several | - | - | -
Zinc diffusion extracellular to periplasm | Zinc [extracellular space] <=> Zinc [periplasm] | several | - | - | -
zinc transport via ABC system, periplasmatic | ATP [cytosol] + H2O [cytosol] + Zinc [periplasm] => ADP [cytosol] + H+ [cytosol] + phosphate [cytosol] + Zinc [cytosol] | several | 3.6.3.5 | - | -

Subsystem: Transport, periplasmatic